Biosynthesis of cofactors - Leeuwenhoekiella obamensis FRT2
KEGG pathway lom01240
Organism: Leeuwenhoekiella obamensis FRT2
Genes are placed on KEGG's reference pathway by orthology. The organism may not use every step.
Only part of this genome's gene assignments is listed here.
Class: Pathway map

[Reactions]
L-Glutamate => L-Glutamyl-tRNA(Glu). tRNA(Glu) + L-Glutamate + ATP <=> L-Glutamyl-tRNA(Glu) + Diphosphate + AMP (R05578, EC 6.1.1.17). Catalysed by glutamyl-tRNA synthetase: gltX (FRT2_27150).
L-Glutamyl-tRNA(Glu) => (S)-4-Amino-5-oxopentanoate. L-Glutamyl-tRNA(Glu) + NADPH + H+ <=> (S)-4-Amino-5-oxopentanoate + tRNA(Glu) + NADP+ (R04109, EC 1.2.1.70). Catalysed by glutamyl-tRNA reductase: hemA (FRT2_27440).
Malonyl-[acp] methyl ester => 3-Ketoglutaryl-[acp] methyl ester. Malonyl-[acp] methyl ester + Malonyl-[acyl-carrier protein] <=> 3-Ketoglutaryl-[acp] methyl ester + CO2 + Acyl-carrier protein (R10115, EC 2.3.1.179). Catalysed by 3-oxoacyl-[acyl-carrier-protein] synthase II: fabF (FRT2_25820).
Glutaryl-[acp] methyl ester => 3-Ketopimeloyl-[acp] methyl ester. Glutaryl-[acp] methyl ester + Malonyl-[acyl-carrier protein] <=> 3-Ketopimeloyl-[acp] methyl ester + CO2 + Acyl-carrier protein (R10119, EC 2.3.1.179). Catalysed by 3-oxoacyl-[acyl-carrier-protein] synthase II: fabF.
GTP => 2,5-Diamino-6-(5-phospho-D-ribosylamino)pyrimidin-4(3H)-one. GTP + 4 H2O <=> Formate + 2,5-Diamino-6-(5-phospho-D-ribosylamino)pyrimidin-4(3H)-one + 2 Orthophosphate (R00425, EC 3.5.4.25). Catalysed by 3,4-dihydroxy 2-butanone 4-phosphate synthase / GTP cyclohydrolase II: ribB (FRT2_17540).
D-Ribulose 5-phosphate => L-3,4-Dihydroxybutan-2-one 4-phosphate. D-Ribulose 5-phosphate <=> L-3,4-Dihydroxybutan-2-one 4-phosphate + Formate (R07281, EC 4.1.99.12). Catalysed by 3,4-dihydroxy 2-butanone 4-phosphate synthase / GTP cyclohydrolase II: ribB.
Thiamin monophosphate => Thiamin diphosphate. ATP + Thiamin monophosphate <=> ADP + Thiamin diphosphate (R00617, EC 2.7.4.16). Catalysed by thiamine-monophosphate kinase: thiL (FRT2_28530).
Orotate + 5-Phospho-alpha-D-ribose 1-diphosphate => Orotidine 5'-phosphate. Orotidine 5'-phosphate + Diphosphate <=> Orotate + 5-Phospho-alpha-D-ribose 1-diphosphate (R01870, EC 2.4.2.10). Catalysed by orotate phosphoribosyltransferase: pyrE (FRT2_32290).
Enzyme N6-(dihydrolipoyl)lysine <=> Enzyme N6-(lipoyl)lysine. Enzyme N6-(dihydrolipoyl)lysine + NAD+ <=> Enzyme N6-(lipoyl)lysine + NADH + H+ (R07618, EC 1.8.1.4). Catalysed by dihydrolipoyl dehydrogenase: lpdA_1 (FRT2_14490), lpdA_2 (FRT2_15880).
L-Methionine => S-Adenosyl-L-methionine. Orthophosphate + Diphosphate + S-Adenosyl-L-methionine <=> ATP + L-Methionine + H2O (R00177, EC 2.5.1.6). Catalysed by S-adenosylmethionine synthetase: metK (FRT2_23300).
